A KEGG organism pathway
Organism: Streptococcus agalactiae CNCTC 10/84 (Prokaryotes > Bacteria > Bacilli > Streptococcus)
The steps and any description are KEGG's general ones. This genome's genes are matched to them by orthology.

Reaction sequence 1
(1) 5-Phospho-alpha-D-ribose 1-diphosphate + L-Glutamine => 5-Phosphoribosylamine. 5-Phosphoribosylamine + Diphosphate + L-Glutamate <=> L-Glutamine + 5-Phospho-alpha-D-ribose 1-diphosphate + H2O (R01072, EC 2.4.2.14). Catalysed by amidophosphoribosyltransferase: purF (W903_0061).
(2) 5-Phosphoribosylamine => 5'-Phosphoribosylglycinamide. ATP + 5-Phosphoribosylamine + Glycine <=> ADP + Orthophosphate + 5'-Phosphoribosylglycinamide (R04144, EC 6.3.4.13). Catalysed by phosphoribosylamine---glycine ligase: purD (W903_0078).
(3) 5'-Phosphoribosylglycinamide => 5'-Phosphoribosyl-N-formylglycinamide. 10-Formyltetrahydrofolate + 5'-Phosphoribosylglycinamide <=> Tetrahydrofolate + 5'-Phosphoribosyl-N-formylglycinamide (R04325, EC 2.1.2.2). Catalysed by phosphoribosylglycinamide formyltransferase 1: purN (W903_0063).
(4) 5'-Phosphoribosyl-N-formylglycinamide => 2-(Formamido)-N1-(5'-phosphoribosyl)acetamidine. ATP + 5'-Phosphoribosyl-N-formylglycinamide + L-Glutamine + H2O <=> ADP + Orthophosphate + 2-(Formamido)-N1-(5'-phosphoribosyl)acetamidine + L-Glutamate (R04463, EC 6.3.5.3). Catalysed by phosphoribosylformylglycinamidine synthase: W903_0059.
(5) 2-(Formamido)-N1-(5'-phosphoribosyl)acetamidine => Aminoimidazole ribotide. ATP + 2-(Formamido)-N1-(5'-phosphoribosyl)acetamidine <=> ADP + Orthophosphate + Aminoimidazole ribotide (R04208, EC 6.3.3.1). Catalysed by phosphoribosylformylglycinamidine cyclo-ligase: purM (W903_0062).
(6) Aminoimidazole ribotide => 5-Carboxyamino-1-(5-phospho-D-ribosyl)imidazole. ATP + Aminoimidazole ribotide + HCO3- <=> ADP + Orthophosphate + 5-Carboxyamino-1-(5-phospho-D-ribosyl)imidazole (R07404, EC 6.3.4.18). Catalysed by 5-(carboxyamino)imidazole ribonucleotide synthase: purK (W903_0080).
(7) 5-Carboxyamino-1-(5-phospho-D-ribosyl)imidazole <=> 1-(5-Phospho-D-ribosyl)-5-amino-4-imidazolecarboxylate (R07405, EC 5.4.99.18). Catalysed by 5-(carboxyamino)imidazole ribonucleotide mutase: purE (W903_0079).
(8) 1-(5-Phospho-D-ribosyl)-5-amino-4-imidazolecarboxylate <=> 1-(5'-Phosphoribosyl)-5-amino-4-(N-succinocarboxamide)-imidazole. ATP + 1-(5-Phospho-D-ribosyl)-5-amino-4-imidazolecarboxylate + L-Aspartate <=> ADP + Orthophosphate + 1-(5'-Phosphoribosyl)-5-amino-4-(N-succinocarboxamide)-imidazole (R04591, EC 6.3.2.6). Catalysed by phosphoribosylaminoimidazole-succinocarboxamide synthase: purC (W903_0057).
(9) 1-(5'-Phosphoribosyl)-5-amino-4-(N-succinocarboxamide)-imidazole <=> 1-(5'-Phosphoribosyl)-5-amino-4-imidazolecarboxamide. 1-(5'-Phosphoribosyl)-5-amino-4-(N-succinocarboxamide)-imidazole <=> Fumarate + 1-(5'-Phosphoribosyl)-5-amino-4-imidazolecarboxamide (R04559, EC 4.3.2.2). Catalysed by adenylosuccinate lyase: purB (W903_0083).
(10) 1-(5'-Phosphoribosyl)-5-amino-4-imidazolecarboxamide => 1-(5'-Phosphoribosyl)-5-formamido-4-imidazolecarboxamide. 10-Formyltetrahydrofolate + 1-(5'-Phosphoribosyl)-5-amino-4-imidazolecarboxamide <=> Tetrahydrofolate + 1-(5'-Phosphoribosyl)-5-formamido-4-imidazolecarboxamide (R04560, EC 2.1.2.3). Catalysed by phosphoribosylaminoimidazolecarboxamide formyltransferase / IMP cyclohydrolase: purH (W903_0065).
(11) 1-(5'-Phosphoribosyl)-5-formamido-4-imidazolecarboxamide <=> IMP. IMP + H2O <=> 1-(5'-Phosphoribosyl)-5-formamido-4-imidazolecarboxamide (R01127, EC 3.5.4.10). Catalysed by phosphoribosylaminoimidazolecarboxamide formyltransferase / IMP cyclohydrolase: purH.

Reaction sequence 2
(1) IMP => Xanthosine 5'-phosphate. IMP + NAD+ + H2O <=> Xanthosine 5'-phosphate + NADH + H+ (R01130, EC 1.1.1.205). Catalysed by IMP dehydrogenase: guaB (W903_2062).
(2) Xanthosine 5'-phosphate => GMP. ATP + Xanthosine 5'-phosphate + Ammonia <=> AMP + Diphosphate + GMP (R01230, EC 6.3.5.2). Catalysed by GMP synthase (glutamine-hydrolysing): guaA (W903_1039). Alternatively: ATP + Xanthosine 5'-phosphate + L-Glutamine + H2O <=> AMP + Diphosphate + GMP + L-Glutamate (R01231, EC 6.3.5.2). Catalysed by GMP synthase (glutamine-hydrolysing): guaA.
(3) GMP <=> GDP. ATP + GMP <=> ADP + GDP (R00332, EC 2.7.4.8). Catalysed by guanylate kinase: gmk (W903_0367).
(4) GDP <=> GTP. ATP + GDP <=> ADP + GTP (R00330, EC 2.7.4.6). Catalysed by nucleoside-diphosphate kinase: awd (W903_0993).

Reaction sequence 3
(1) IMP => N6-(1,2-Dicarboxyethyl)-AMP. GTP + IMP + L-Aspartate <=> GDP + Orthophosphate + N6-(1,2-Dicarboxyethyl)-AMP (R01135, EC 6.3.4.4). Catalysed by adenylosuccinate synthase: purA (W903_1808).
(2) N6-(1,2-Dicarboxyethyl)-AMP => AMP. N6-(1,2-Dicarboxyethyl)-AMP <=> Fumarate + AMP (R01083, EC 4.3.2.2). Catalysed by adenylosuccinate lyase: purB.
(3) AMP <=> ADP. ATP + AMP <=> 2 ADP (R00127, EC 2.7.4.3). Catalysed by adenylate kinase: adk (W903_0115).
(4) ADP <=> ATP. ATP + NDP <=> ADP + Nucleoside triphosphate (R00331, EC 2.7.4.6). Catalysed by nucleoside-diphosphate kinase: awd.

Reaction sequence 4
(1) ADP => dADP. dADP + Thioredoxin disulfide + H2O <=> Thioredoxin + ADP (R02017, EC 1.17.4.1). Catalysed by ribonucleoside-diphosphate reductase alpha chain: W903_0523, W903_0910; ribonucleoside-diphosphate reductase beta chain: nrdF (W903_0521), W903_0909.
(2) dADP <=> dATP. ATP + dADP <=> ADP + dATP (R01137, EC 2.7.4.6). Catalysed by nucleoside-diphosphate kinase: awd.
(3) New starting compound: GDP => dGDP. dGDP + Thioredoxin disulfide + H2O <=> GDP + Thioredoxin (R02019, EC 1.17.4.1). Catalysed by ribonucleoside-diphosphate reductase alpha chain: W903_0523, W903_0910; ribonucleoside-diphosphate reductase beta chain: nrdF, W903_0909.
(4) dGDP <=> dGTP. ATP + dGDP <=> ADP + dGTP (R01857, EC 2.7.4.6). Catalysed by nucleoside-diphosphate kinase: awd.
(5) New starting compound: CDP => dCDP. dCDP + Thioredoxin disulfide + H2O <=> Thioredoxin + CDP (R02024, EC 1.17.4.1). Catalysed by ribonucleoside-diphosphate reductase alpha chain: W903_0523, W903_0910; ribonucleoside-diphosphate reductase beta chain: nrdF, W903_0909.
(6) dCDP => dCTP. ATP + dCDP <=> ADP + dCTP (R02326, EC 2.7.4.6). Catalysed by nucleoside-diphosphate kinase: awd.
(7) New starting compound: UDP => dUDP. dUDP + Thioredoxin disulfide + H2O <=> Thioredoxin + UDP (R02018, EC 1.17.4.1). Catalysed by ribonucleoside-diphosphate reductase alpha chain: W903_0523, W903_0910; ribonucleoside-diphosphate reductase beta chain: nrdF, W903_0909.
(8) dUDP => dUTP. ATP + dUDP <=> ADP + dUTP (R02331, EC 2.7.4.6). Catalysed by nucleoside-diphosphate kinase: awd.

Further reactions
- Adenosine => Inosine. Adenosine + H2O <=> Inosine + Ammonia (R01560, EC 3.5.4.4). Catalysed by adenosine deaminase: add (W903_0714).
- Inosine <=> Hypoxanthine. Inosine + Orthophosphate <=> Hypoxanthine + alpha-D-Ribose 1-phosphate (R01863, EC 2.4.2.1). Catalysed by purine-nucleoside phosphorylase: W903_1263; purine-nucleoside phosphorylase: deoD (W903_1261).
- Guanosine <=> Guanine. Guanosine + Orthophosphate <=> Guanine + alpha-D-Ribose 1-phosphate (R02147, EC 2.4.2.1). Catalysed by purine-nucleoside phosphorylase: W903_1263; purine-nucleoside phosphorylase: deoD.
- D-Ribose 5-phosphate => 5-Phospho-alpha-D-ribose 1-diphosphate. ATP + D-Ribose 5-phosphate <=> AMP + 5-Phospho-alpha-D-ribose 1-diphosphate (R01049, EC 2.7.6.1). Catalysed by ribose-phosphate pyrophosphokinase: prs (W903_0051), prs2 (W903_1181).
- 1-(5'-Phosphoribosyl)-5-amino-4-imidazolecarboxamide <=> 5-Amino-4-imidazolecarboxyamide. 1-(5'-Phosphoribosyl)-5-amino-4-imidazolecarboxamide + Diphosphate <=> 5-Amino-4-imidazolecarboxyamide + 5-Phospho-alpha-D-ribose 1-diphosphate (R04378, EC 2.4.2.7). Catalysed by adenine phosphoribosyltransferase: apt (W903_1289).
- Hypoxanthine => IMP. IMP + Diphosphate <=> Hypoxanthine + 5-Phospho-alpha-D-ribose 1-diphosphate (R01132, EC 2.4.2.8). Catalysed by hypoxanthine phosphoribosyltransferase: hpt (W903_0014).
- Adenine <=> Deoxyadenosine. Deoxyadenosine + Orthophosphate <=> Adenine + 2-Deoxy-D-ribose 1-phosphate (R02557, EC 2.4.2.1). Catalysed by purine-nucleoside phosphorylase: W903_1263; purine-nucleoside phosphorylase: deoD.
- dAMP <=> dADP. ATP + dAMP <=> ADP + dADP (R01547, EC 2.7.4.3). Catalysed by adenylate kinase: adk.
- Deoxyadenosine => Deoxyinosine. Deoxyadenosine + H2O <=> Deoxyinosine + Ammonia (R02556, EC 3.5.4.4). Catalysed by adenosine deaminase: add.
- Deoxyinosine <=> Hypoxanthine. Deoxyinosine + Orthophosphate <=> Hypoxanthine + 2-Deoxy-D-ribose 1-phosphate (R02748, EC 2.4.2.1). Catalysed by purine-nucleoside phosphorylase: W903_1263; purine-nucleoside phosphorylase: deoD.
- AMP <=> Adenine. AMP + Diphosphate <=> Adenine + 5-Phospho-alpha-D-ribose 1-diphosphate (R00190, EC 2.4.2.7). Catalysed by adenine phosphoribosyltransferase: apt.
- Adenosine <=> Adenine. Adenosine + Orthophosphate <=> Adenine + alpha-D-Ribose 1-phosphate (R01561, EC 2.4.2.1). Catalysed by purine-nucleoside phosphorylase: W903_1263; purine-nucleoside phosphorylase: deoD.
- Xanthine => Xanthosine 5'-phosphate. Xanthosine 5'-phosphate + Diphosphate <=> Xanthine + 5-Phospho-alpha-D-ribose 1-diphosphate (R02142, EC 2.4.2.22, 2.4.2.8). Catalysed by hypoxanthine phosphoribosyltransferase: hpt; xanthine phosphoribosyltransferase: xpt (W903_1170).
- Xanthosine <=> Xanthine. Xanthosine + Orthophosphate <=> Xanthine + alpha-D-Ribose 1-phosphate (R02297, EC 2.4.2.1). Catalysed by purine-nucleoside phosphorylase: W903_1263; purine-nucleoside phosphorylase: deoD.
- Carbamoyl phosphate => HCO3- + Ammonia. ATP + Ammonia + HCO3- <=> ADP + Carbamoyl phosphate + H2O (R00150, EC 2.7.2.2). Catalysed by carbamate kinase: W903_2028, W903_2070.
- P1,P4-Bis(5'-adenosyl)tetraphosphate => ADP. P1,P4-Bis(5'-adenosyl)tetraphosphate + H2O <=> 2 ADP (R00125, EC 3.6.1.41). Catalysed by bis(5'-nucleosyl)-tetraphosphatase (symmetrical): W903_1652.
- ATP => dATP. ATP + Formate <=> dATP + CO2 + H2O (R11634, EC 1.1.98.6). Catalysed by ribonucleoside-triphosphate reductase (formate): nrdD (W903_1990).
- GMP => IMP. IMP + Ammonia + NADP+ <=> GMP + NADPH + H+ (R01134, EC 1.7.1.7). Catalysed by GMP reductase: guaC (W903_1171).
- Guanine => GMP. GMP + Diphosphate <=> Guanine + 5-Phospho-alpha-D-ribose 1-diphosphate (R01229, EC 2.4.2.22, 2.4.2.8). Catalysed by hypoxanthine phosphoribosyltransferase: hpt; xanthine phosphoribosyltransferase: xpt.
- dGTP => dGMP. dGTP + H2O <=> dGMP + Diphosphate (R01855, EC 3.6.1.-). Catalysed by XTP/dITP diphosphohydrolase: rdgB (W903_1595).
- dGMP <=> dGDP. ATP + dGMP <=> ADP + dGDP (R02090, EC 2.7.4.8). Catalysed by guanylate kinase: gmk.
- N6-Succino-2-amino-2'-deoxyadenylate => dZMP. N6-Succino-2-amino-2'-deoxyadenylate <=> dZMP + Fumarate (R12851, EC 4.3.2.2). Catalysed by adenylosuccinate lyase: purB.
- dZMP => dZDP. dZMP + ATP <=> dZDP + ADP (R12852, EC 2.7.4.8). Catalysed by guanylate kinase: gmk.
- dZDP => dZTP. dZDP + ATP <=> dZTP + ADP (R12853, EC 2.7.4.6). Catalysed by nucleoside-diphosphate kinase: awd.
- Deoxyguanosine <=> Guanine. Deoxyguanosine + Orthophosphate <=> Guanine + 2-Deoxy-D-ribose 1-phosphate (R01969, EC 2.4.2.1). Catalysed by purine-nucleoside phosphorylase: W903_1263; purine-nucleoside phosphorylase: deoD.
- GTP => Guanosine 3'-diphosphate 5'-triphosphate. ATP + GTP <=> AMP + Guanosine 3'-diphosphate 5'-triphosphate (R00429, EC 2.7.6.5). Catalysed by GTP diphosphokinase / guanosine-3',5'-bis(diphosphate) 3'-diphosphatase: relA (W903_1876); GTP pyrophosphokinase: W903_1179, W903_1342.
- Guanosine 3',5'-bis(diphosphate) <=> GDP. Guanosine 3',5'-bis(diphosphate) + H2O <=> GDP + Diphosphate (R00336, EC 3.1.7.2). Catalysed by GTP diphosphokinase / guanosine-3',5'-bis(diphosphate) 3'-diphosphatase: relA.
- GTP => dGTP. GTP + Formate <=> dGTP + CO2 + H2O (R11633, EC 1.1.98.6). Catalysed by ribonucleoside-triphosphate reductase (formate): nrdD.
- IDP <=> ITP. ATP + IDP <=> ADP + ITP (R00722, EC 2.7.4.6). Catalysed by nucleoside-diphosphate kinase: awd.
- ITP => IMP. ITP + H2O <=> IMP + Diphosphate (R00720, EC 3.6.1.66). Catalysed by XTP/dITP diphosphohydrolase: rdgB.
- ADP-ribose => D-Ribose 5-phosphate. ADP-ribose + H2O <=> AMP + D-Ribose 5-phosphate (R01054, EC 3.6.1.13, 3.6.1.-). Catalysed by ADP-ribose diphosphatase: W903_1541.
- alpha-D-Ribose 1-phosphate <=> D-Ribose 5-phosphate (R01057, EC 5.4.2.2, 5.4.2.7). Catalysed by phosphoglucomutase: W903_0614, W903_1154; phosphopentomutase: W903_1265, W903_1973.
- XTP => Xanthosine 5'-phosphate. XTP + H2O <=> Xanthosine 5'-phosphate + Diphosphate (R02720, EC 3.6.1.66). Catalysed by XTP/dITP diphosphohydrolase: rdgB.
- dIDP <=> dITP. ATP + dIDP <=> ADP + dITP (R03530, EC 2.7.4.6). Catalysed by nucleoside-diphosphate kinase: awd.
- dITP => 2'-Deoxyinosine 5'-phosphate. dITP + H2O <=> 2'-Deoxyinosine 5'-phosphate + Diphosphate (R03531, EC 3.6.1.66). Catalysed by XTP/dITP diphosphohydrolase: rdgB.
- 2',3'-Cyclic AMP => 3'-AMP. 2',3'-Cyclic AMP + H2O <=> 3'-AMP (R03537, EC 3.1.4.16). Catalysed by 2',3'-cyclic-nucleotide 2'-phosphodiesterase / 3'-nucleotidase: yfkN (W903_1877).
- 3'-AMP => Adenosine. 3'-AMP + H2O <=> Adenosine + Orthophosphate (R01562, EC 3.1.3.6). Catalysed by 2',3'-cyclic-nucleotide 2'-phosphodiesterase / 3'-nucleotidase: yfkN.
- 2',3'-Cyclic GMP => Guanosine 3'-phosphate. 2',3'-Cyclic GMP + H2O <=> Guanosine 3'-phosphate (R05135, EC 3.1.4.16). Catalysed by 2',3'-cyclic-nucleotide 2'-phosphodiesterase / 3'-nucleotidase: yfkN.
- Guanosine 3'-phosphate => Guanosine. Guanosine 3'-phosphate + H2O <=> Guanosine + Orthophosphate (R02148, EC 3.1.3.6). Catalysed by 2',3'-cyclic-nucleotide 2'-phosphodiesterase / 3'-nucleotidase: yfkN.

This pathway is Purine metabolism - Streptococcus agalactiae CNCTC 10/84.
KEGG pathway sagn00230
Class: Metabolism > Nucleotide metabolism

Modules complete in this genome
- De novo purine biosynthesis, PRPP + glutamine => IMP (M00048)
- Adenine ribonucleotide biosynthesis, IMP => ADP,ATP (M00049)
- Guanine ribonucleotide biosynthesis, IMP => GDP,GTP (M00050)
- Deoxyribonucleotide biosynthesis, ADP/GDP/CDP/UDP => dATP/dGTP/dCTP/dUTP (M00053)
- PRPP biosynthesis, ribose-5P => PRPP (M00005)
